A KEGG organism pathway
Organism: Chlorobium phaeobacteroides DSM 266 (Prokaryotes > Bacteria > Chlorobiota > Chlorobium)
Derived from the reference map by orthology, which does not show that the pathway is active here.

Reactions
  L-Tyrosine <=> 3-(4-Hydroxyphenyl)pyruvate. L-Tyrosine + 2-Oxoglutarate <=> 3-(4-Hydroxyphenyl)pyruvate + L-Glutamate (R00734, EC 2.6.1.1, 2.6.1.9). Catalysed by aspartate aminotransferase: Cpha266_1014; histidinol-phosphate aminotransferase: Cpha266_1412.
  3-Fumarylpyruvate => Pyruvate + Fumarate. 3-Fumarylpyruvate + H2O <=> Fumarate + Pyruvate (R01085, EC 3.7.1.20). Catalysed by fumarylpyruvate hydrolase: Cpha266_1335.
  Succinate semialdehyde => Succinate. Succinate semialdehyde + NAD+ + H2O <=> Succinate + NADH + H+ (R00713, EC 1.2.1.16). Catalysed by succinate-semialdehyde dehydrogenase / glutarate-semialdehyde dehydrogenase: Cpha266_2070.
  Succinate semialdehyde => Succinate. Succinate semialdehyde + NADP+ + H2O <=> Succinate + NADPH + H+ (R00714, EC 1.2.1.16, 1.2.1.79). Catalysed by succinate-semialdehyde dehydrogenase / glutarate-semialdehyde dehydrogenase: Cpha266_2070.

The pathway described above: Tyrosine metabolism - Chlorobium phaeobacteroides DSM 266
KEGG pathway cph00350
Class: Metabolism > Amino acid metabolism
